Cardiolipin Biosynthesis CL(8:0/19:0/24:0/i-24:0) (SMP0245273)

Organism: Homo sapiens
Category: Metabolite Pathway / Metabolic

Description:
Cardiolipin (CL) is an important component of the inner mitochondrial membrane where it constitutes about 20% of the total lipid composition. It is essential for the optimal function of numerous enzymes that are involved in mitochondrial energy metabolism (Wikipedia). Cardiolipin biosynthesis occurs mainly in the mitochondria, but there also exists an alternative synthesis route for CDP-diacylglycerol that takes place in the endoplasmic reticulum. This second route may supplement this pathway. All membrane-localized enzymes are coloured dark green in the image. First, dihydroxyacetone phosphate (or glycerone phosphate) from glycolysis is used by the cytosolic enzyme glycerol-3-phosphate dehydrogenase [NAD(+)] to synthesize sn-glycerol 3-phosphate. Second, the mitochondrial outer membrane enzyme glycerol-3-phosphate acyltransferase esterifies an acyl-group to the sn-1 position of sn-glycerol 3-phosphate to form 1-acyl-sn-glycerol 3-phosphate (lysophosphatidic acid or LPA). Third, the enzyme 1-acyl-sn-glycerol-3-phosphate acyltransferase converts LPA into phosphatidic acid (PA or 1,2-diacyl-sn-glycerol 3-phosphate) by esterifying an acyl-group to the sn-2 position of the glycerol backbone. PA is then transferred to the inner mitochondrial membrane to continue cardiolipin synthesis. Fourth, magnesium-dependent phosphatidate cytidylyltransferase catalyzes the conversion of PA into CDP-diacylglycerol. Fifth, CDP-diacylglycerol--glycerol-3-phosphate 3-phosphatidyltransferase synthesizes phosphatidylglycerophosphate (PGP). Sixth, phosphatidylglycerophosphatase and protein-tyrosine phosphatase dephosphorylates PGP to form phosphatidylglycerol (PG). Last, cardiolipin synthase catalyzes the synthesis of cardiolipin by transferring a phosphatidyl group from a second CDP-diacylglycerol to PG. It requires a divalent metal cation cofactor.

Reactions among these elements:
1. Dihydroxyacetone phosphate + NADH => Glycerol 3-phosphate + NAD; catalysed by Glycerol-3-phosphate dehydrogenase [NAD(+)], cytoplasmic (GPD1)
2. Octanoyl-CoA + Glycerol 3-phosphate => Coenzyme A + LysoPA(8:0/0:0); catalysed by Glycerol-3-phosphate acyltransferase (GPAM)
3. LysoPA(8:0/0:0) + Nonadecanoyl-CoA => Coenzyme A + PA(8:0/19:0); catalysed by 1-Acyl-sn-glycerol-3-phosphate acyltransferase epsilon

Proteins:
Glycerol-3-phosphate dehydrogenase [NAD(+)], cytoplasmic (GPD1, P21695); 1-Acyl-sn-glycerol-3-phosphate acyltransferase epsilon (AGPAT5, Q9NUQ2); Phosphatidate cytidylyltransferase 2 (CDS2, O95674); CDP-diacylglycerol--glycerol-3-phosphate 3-phosphatidyltransferase, mitochondrial (PGS1, Q32NB8); Phosphatidylglycerophosphatase and protein-tyrosine phosphatase 1 (PTPMT1, Q8WUK0); Cardiolipin synthase (CRLS1, Q9UJA2); Glycerol-3-phosphate acyltransferase

Genes in the diagram:
GPAM

Metabolites:
Coenzyme A; Cytidine monophosphate; Cytidine triphosphate; Dihydroxyacetone phosphate; Glycerol 3-phosphate; Hydrogen Ion; LysoPA(8:0/0:0); NAD; NADH; Nonadecanoyl-CoA; Octanoyl-CoA; PA(8:0/19:0); PG(16:0/16:0); Phosphate; Pyrophosphate; Water

References:
PMID 16678169, PMID 21173190, PMID 22409430, PMID 16460752, PMID 24549054, PMID 7772607, PMID 14702039, PMID 17974005